Phenylpropanoid biosynthesis in Enterobacter asburiae (strain LF7a)
Subsystem of Path2Models BMID000000141014, a genome-scale metabolic model of Enterobacter asburiae (strain LF7a). It holds 4 reactions and 3 genes.
The model assigns no subsystems; reactions are grouped by the KEGG pathway of their KEGG reaction, so a group may be only a fragment of its pathway. Arrows are two-way because the pipeline did not curate directions.

1. Donor:hydrogen-peroxide oxidoreductase, EC 1.11.1.21, 1.11.1.7
   4-hydroxycinnamyl alcohol <=> p-hydroxyphenyl lignin  (intracellular)
   Genes: Entas_4327

2. Donor:hydrogen-peroxide oxidoreductase, EC 1.11.1.21, 1.11.1.7
   coniferol <=> guaiacyl lignin  (intracellular)
   Genes: Entas_4327

3. Donor:hydrogen-peroxide oxidoreductase, EC 1.11.1.21, 1.11.1.7
   sinapyl alcohol <=> syringal lignin  (intracellular)
   Genes: Entas_4327

4. beta-D-Glucosyl-2-coumarinate glucohydrolase, EC 3.2.1.21
   H2O + cis-beta-D-glucosyl-2-hydroxycinnamate <=> cis-2-coumarate + D-glucopyranose  (intracellular)
   Genes: Entas_1766 or Entas_2894